One subsystem of 138 (SBRG/bigg_models), a genome-scale metabolic model of an organism or community that the file does not name: 13 reactions and 16 genes.

- O2 + Dopamine + H2O → Hydrogen peroxide + Ammonium + 3,4-Dihydroxyphenylacetaldehyde in the periplasm. 4-(2-Aminoethyl)-1,2-benzenediol:oxygen oxidoreductase(deaminating)(flavin-containing) (EC 1.4.3.21, 1.4.3.4, 1.4.9.2), encoded by ECO103_1523.
- H2O + Allantoin → H+ + Allantoate in the cytosol. Allantoinase (EC 3.5.2.5), encoded by ECO103_0484.
- Bicarbonate + 3 H+ + Cyanate → Ammonium + 2 CO2 in the cytosol. Cyanate aminohydrolase (EC 4.2.1.104), encoded by ECO103_0322.
- H+ + 2 Nitric oxide + NADH → Nitrous oxide + H2O + NAD+ in the cytosol. NADH:flavorubredoxin oxidoreductase (EC 1.7.1.14), encoded by ECO103_3245 and ECO103_3246.
- Ubiquinol-8 [cytosol] + Nitrate [periplasm] → Ubiquinone-8 [cytosol] + H2O [periplasm] + Nitrite [periplasm]. Nitrate reductase (Ubiquinol-8), encoded by (ECO103_2678 and ECO103_2681) and ECO103_2677 and ECO103_2680 and ECO103_2679.
- 3 Ubiquinol-8 [cytosol] + 2 H+ [periplasm] + Nitrite [periplasm] → 3 Ubiquinone-8 [cytosol] + 2 H2O [periplasm] + Ammonium [periplasm]. Nitrite Reductase (Ubiquinole-8, periplasm), encoded by ECO103_4821 and ECO103_4822 and ECO103_4823 and ECO103_4824.
- 2 H+ [periplasm] + 3 Menaquinol 8 [cytosol] + Nitrite [periplasm] → 3 Menaquinone 8 [cytosol] + Ammonium [periplasm] + 2 H2O [periplasm]. Nitrite Reductase (Menaquinole-8, periplasm), encoded by ECO103_4821 and ECO103_4822 and ECO103_4823 and ECO103_4824.
- Nitrate [periplasm] + Menaquinol 8 [cytosol] → H2O [periplasm] + Menaquinone 8 [cytosol] + Nitrite [periplasm]. Nitrate reductase (Menaquinol-8) (periplasm) (EC 1.7.99.4), encoded by (ECO103_2678 and ECO103_2681) and ECO103_2677.
- 2 Nitric oxide + 2 O2 + NADH → NAD+ + H+ + 2 Nitrate in the cytosol. Nitric oxide dioxygenase (EC 1.14.12.17), encoded by ECO103_3073.
- 2 Nitric oxide + 2 O2 + NADPH → NADP+ + H+ + 2 Nitrate in the cytosol. Nitric oxide dioxygenase (EC 1.14.12.17), encoded by ECO103_3073.
- O2 + H2O + Phenethylamine → Hydrogen peroxide + Ammonium + Phenylacetaldehyde in the periplasm. Phenethylamine oxidase (EC 1.4.3.21, 1.4.3.22, 1.4.3.4), encoded by ECO103_1523.
- O2 + H2O + Tyramine → Ammonium + Hydrogen peroxide + 4-Hydroxyphenylacetaldehyde in the periplasm. Tyramine:oxygen oxidoreductase(deaminating)(flavin-containing) (periplasm) (EC 1.4.3.21, 1.4.3.22, 1.4.3.4), encoded by ECO103_1523.
- (-)-Ureidoglycolate + 2 H+ + H2O → 2 Ammonium + Glyoxylate + CO2 in the cytosol. Ureidoglycolate hydrolase (EC 3.5.1.116, 3.5.3.19), encoded by ECO103_0478.

Subsystem: Nitrogen Metabolism